Cardiolipin Biosynthesis CL(14:0/20:0/21:0/a-25:0) (SMP0631186)

Organism: Rattus norvegicus
Category: Metabolite Pathway / Metabolic
Propagated by homology from SMP0201602

Description:
Cardiolipin (CL) is an important component of the inner mitochondrial membrane where it constitutes about 20% of the total lipid composition. It is essential for the optimal function of numerous enzymes that are involved in mitochondrial energy metabolism (Wikipedia). Cardiolipin biosynthesis occurs mainly in the mitochondria, but there also exists an alternative synthesis route for CDP-diacylglycerol that takes place in the endoplasmic reticulum. This second route may supplement this pathway. All membrane-localized enzymes are coloured dark green in the image. First, dihydroxyacetone phosphate (or glycerone phosphate) from glycolysis is used by the cytosolic enzyme glycerol-3-phosphate dehydrogenase [NAD(+)] to synthesize sn-glycerol 3-phosphate. Second, the mitochondrial outer membrane enzyme glycerol-3-phosphate acyltransferase esterifies an acyl-group to the sn-1 position of sn-glycerol 3-phosphate to form 1-acyl-sn-glycerol 3-phosphate (lysophosphatidic acid or LPA). Third, the enzyme 1-acyl-sn-glycerol-3-phosphate acyltransferase converts LPA into phosphatidic acid (PA or 1,2-diacyl-sn-glycerol 3-phosphate) by esterifying an acyl-group to the sn-2 position of the glycerol backbone. PA is then transferred to the inner mitochondrial membrane to continue cardiolipin synthesis. Fourth, magnesium-dependent phosphatidate cytidylyltransferase catalyzes the conversion of PA into CDP-diacylglycerol. Fifth, CDP-diacylglycerol--glycerol-3-phosphate 3-phosphatidyltransferase synthesizes phosphatidylglycerophosphate (PGP). Sixth, phosphatidylglycerophosphatase and protein-tyrosine phosphatase dephosphorylates PGP to form phosphatidylglycerol (PG). Last, cardiolipin synthase catalyzes the synthesis of cardiolipin by transferring a phosphatidyl group from a second CDP-diacylglycerol to PG. It requires a divalent metal cation cofactor.

References:
PMID 15057822, PMID 22673903, PMID 15489334, PMID 15632090